Metabolic pathways - Corynebacterium jeikeium (part 2 of 5)
KEGG pathway cjk01100
Organism: Corynebacterium jeikeium (Prokaryotes > Bacteria > Actinomycetota > Corynebacterium)
Projected from a reference pathway through KEGG orthologs, so not all of it need apply to this organism.

Lycopene biosynthesis, geranylgeranyl-PP => lycopene (module M00097, complete in this genome):
1) Geranylgeranyl diphosphate <=> Prephytoene diphosphate. 2 Geranylgeranyl diphosphate <=> Diphosphate + Prephytoene diphosphate (R02065, EC 2.5.1.32). Catalysed by 15-cis-phytoene synthase: crtB (jk0515).
2) Prephytoene diphosphate <=> 15-cis-Phytoene. Prephytoene diphosphate <=> Diphosphate + 15-cis-Phytoene (R04218, EC 2.5.1.32). Catalysed by 15-cis-phytoene synthase: crtB.
3) 15-cis-Phytoene <=> 15,9'-dicis-Phytofluene. Reaction R09653. No gene is listed for this step.
4) 15,9'-dicis-Phytofluene <=> 9,15,9'-tricis-zeta-Carotene. Reaction R09654. No gene is listed for this step.
5) 9,15,9'-tricis-zeta-Carotene <=> 9,9'-dicis-zeta-Carotene. Reaction R09655. No gene is listed for this step.
6) 9,9'-dicis-zeta-Carotene <=> 7,9,9'-tricis-Neurosporene. Reaction R09656. No gene is listed for this step.
7) 7,9,9'-tricis-Neurosporene <=> 7,9,7',9'-tetracis-Lycopene. Reaction R09658. No gene is listed for this step.
8) 7,9,7',9'-tetracis-Lycopene <=> Lycopene. Reaction R07512. No gene is listed for this step.
9) From the product of step 2: 15-cis-Phytoene <=> all-trans-Phytofluene. 15-cis-Phytoene + Acceptor <=> all-trans-Phytofluene + Reduced acceptor (R09692, EC 1.3.99.28, 1.3.99.29, 1.3.99.31). Catalysed by phytoene desaturase: crtI (jk0735).
10) all-trans-Phytofluene <=> all-trans-zeta-Carotene. all-trans-Phytofluene + Acceptor <=> all-trans-zeta-Carotene + Reduced acceptor (R04787, EC 1.3.99.28, 1.3.99.29, 1.3.99.31). Catalysed by phytoene desaturase: crtI.
11) all-trans-zeta-Carotene <=> all-trans-Neurosporene. all-trans-zeta-Carotene + Reduced acceptor + Oxygen <=> all-trans-Neurosporene + 2 H2O + Acceptor (R04798, EC 1.3.99.26, 1.3.99.28, 1.3.99.31). Catalysed by phytoene desaturase: crtI.
12) all-trans-Neurosporene <=> Lycopene. all-trans-Neurosporene + Reduced acceptor + Oxygen <=> Lycopene + Acceptor + 2 H2O (R04800, EC 1.3.99.26, 1.3.99.31). Catalysed by phytoene desaturase: crtI.

Ornithine biosynthesis, glutamate => ornithine (module M00028, complete in this genome):
1) L-Glutamate <=> N-Acetyl-L-glutamate. Acetyl-CoA + L-Glutamate <=> CoA + N-Acetyl-L-glutamate (R00259, EC 2.3.1.1). Catalysed by glutamate N-acetyltransferase / amino-acid N-acetyltransferase: argJ (jk0842); N-acetylglutamate synthase: jk0260.
2) N-Acetyl-L-glutamate <=> N-Acetyl-L-glutamate 5-phosphate. ATP + N-Acetyl-L-glutamate <=> ADP + N-Acetyl-L-glutamate 5-phosphate (R02649, EC 2.7.2.8). Catalysed by acetylglutamate kinase: argB (jk0843).
3) N-Acetyl-L-glutamate 5-phosphate <=> N-Acetyl-L-glutamate 5-semialdehyde. N-Acetyl-L-glutamate 5-semialdehyde + Orthophosphate + NADP+ <=> N-Acetyl-L-glutamate 5-phosphate + NADPH + H+ (R03443, EC 1.2.1.38). Catalysed by N-acetyl-gamma-glutamyl-phosphate reductase: argC (jk0841).
4) N-Acetyl-L-glutamate 5-semialdehyde <=> N-Acetylornithine. N-Acetylornithine + 2-Oxoglutarate <=> N-Acetyl-L-glutamate 5-semialdehyde + L-Glutamate (R02283, EC 2.6.1.11). Catalysed by acetylornithine/N-succinyldiaminopimelate aminotransferase: argD.
5) N-Acetylornithine <=> L-Ornithine. N-Acetylornithine + L-Glutamate <=> L-Ornithine + N-Acetyl-L-glutamate (R02282, EC 2.3.1.35). Catalysed by glutamate N-acetyltransferase / amino-acid N-acetyltransferase: argJ.

Guanine ribonucleotide biosynthesis, IMP => GDP,GTP (module M00050, complete in this genome):
1) IMP <=> Xanthosine 5'-phosphate. IMP + NAD+ + H2O <=> Xanthosine 5'-phosphate + NADH + H+ (R01130, EC 1.1.1.205). Catalysed by IMP dehydrogenase: guaB2 (jk1722), guaB1 (jk1723).
2) Xanthosine 5'-phosphate <=> GMP. ATP + Xanthosine 5'-phosphate + Ammonia <=> AMP + Diphosphate + GMP (R01230, EC 6.3.5.2). Catalysed by GMP synthase (glutamine-hydrolysing): jk0976, guaA (jk1720). Alternatively: ATP + Xanthosine 5'-phosphate + L-Glutamine + H2O <=> AMP + Diphosphate + GMP + L-Glutamate (R01231, EC 6.3.5.2). Catalysed by GMP synthase (glutamine-hydrolysing): jk0976, guaA.
3) GMP <=> GDP. ATP + GMP <=> ADP + GDP (R00332, EC 2.7.4.8). Catalysed by guanylate kinase: gmk (jk1019).
4) GDP <=> GTP. ATP + GDP <=> ADP + GTP (R00330, EC 2.7.4.6). Catalysed by nucleoside-diphosphate kinase: ndk.

Pyrimidine ribonucleotide biosynthesis, UMP => UDP/UTP,CDP/CTP (module M00052, complete in this genome):
1) UMP <=> UDP. ATP + UMP <=> ADP + UDP (R00158, EC 2.7.4.22). Catalysed by uridylate kinase: pyrH (jk1173).
2) UDP <=> UTP. ATP + UDP <=> ADP + UTP (R00156, EC 2.7.4.6). Catalysed by nucleoside-diphosphate kinase: ndk.
3) UTP <=> CTP. ATP + UTP + Ammonia <=> ADP + Orthophosphate + CTP (R00571, EC 6.3.4.2). Catalysed by CTP synthase: pyrG (jk0871). Alternatively: ATP + UTP + L-Glutamine + H2O <=> ADP + Orthophosphate + CTP + L-Glutamate (R00573, EC 6.3.4.2). Catalysed by CTP synthase: pyrG.
4) CTP <=> CDP. ATP + CDP <=> ADP + CTP (R00570, EC 2.7.4.6). Catalysed by nucleoside-diphosphate kinase: ndk.

Coenzyme A biosynthesis, pantothenate => CoA (module M00120, complete in this genome):
1) Pantothenate <=> D-4'-Phosphopantothenate. ATP + Pantothenate <=> ADP + D-4'-Phosphopantothenate (R03018, EC 2.7.1.33). Catalysed by type I pantothenate kinase: coaA (jk1466).
2) D-4'-Phosphopantothenate <=> (R)-4'-Phosphopantothenoyl-L-cysteine. CTP + D-4'-Phosphopantothenate + L-Cysteine <=> CMP + Diphosphate + (R)-4'-Phosphopantothenoyl-L-cysteine (R04231, EC 6.3.2.5). Catalysed by phosphopantothenoylcysteine decarboxylase / phosphopantothenate---cysteine ligase: dfp (jk1017).
3) (R)-4'-Phosphopantothenoyl-L-cysteine <=> Pantetheine 4'-phosphate. (R)-4'-Phosphopantothenoyl-L-cysteine <=> Pantetheine 4'-phosphate + CO2 (R03269, EC 4.1.1.36). Catalysed by phosphopantothenoylcysteine decarboxylase / phosphopantothenate---cysteine ligase: dfp.
4) Pantetheine 4'-phosphate <=> Dephospho-CoA. ATP + Pantetheine 4'-phosphate <=> Diphosphate + Dephospho-CoA (R03035, EC 2.7.7.3). Catalysed by pantetheine-phosphate adenylyltransferase: coaD (jk1209).
5) Dephospho-CoA <=> CoA. ATP + Dephospho-CoA <=> ADP + CoA (R00130, EC 2.7.1.24). Catalysed by dephospho-CoA kinase: coaE (jk0825).

Galactofuranan biosynthesis, decaprenyl phosphate + UDP-GlcNAc (+ dTDP-Rha/UDP-Galf) => GL-5 (module M00888, complete in this genome):
1) Decaprenol phosphate + UDP-N-acetyl-D-glucosamine <=> GlcNAc-pyrophosphoryldecaprenol. UDP-N-acetyl-D-glucosamine + Decaprenol phosphate <=> UMP + GlcNAc-pyrophosphoryldecaprenol (R12075, EC 2.7.8.35). Catalysed by UDP-GlcNAc:undecaprenyl-phosphate/decaprenyl-phosphate GlcNAc-1-phosphate transferase: jk1343.
2) GlcNAc-pyrophosphoryldecaprenol + dTDP-L-rhamnose <=> Rhamnosyl-N-acetyl-glucosaminyl-decaprenyl diphosphate. dTDP-L-rhamnose + GlcNAc-pyrophosphoryldecaprenol <=> dTDP + Rhamnosyl-N-acetyl-glucosaminyl-decaprenyl diphosphate (R12077, EC 2.4.1.289). Catalysed by N-acetylglucosaminyl-diphospho-decaprenol L-rhamnosyltransferase: jk1646.
3) Rhamnosyl-N-acetyl-glucosaminyl-decaprenyl diphosphate + UDP-alpha-D-galactofuranose <=> Glycolipid 3. UDP-alpha-D-galactofuranose + Rhamnosyl-N-acetyl-glucosaminyl-decaprenyl diphosphate <=> UDP + Glycolipid 3 (R12078, EC 2.4.1.287). Catalysed by rhamnopyranosyl-N-acetylglucosaminyl-diphospho-decaprenol beta-1,3/1,4-galactofuranosyltransferase: jk2043.
4) Glycolipid 3 <=> Glycolipid 4. UDP-alpha-D-galactofuranose + Glycolipid 3 <=> UDP + Glycolipid 4 (R12079, EC 2.4.1.287). Catalysed by rhamnopyranosyl-N-acetylglucosaminyl-diphospho-decaprenol beta-1,3/1,4-galactofuranosyltransferase: jk2043.
5) Glycolipid 4 <=> Glycolipid 5. UDP-alpha-D-galactofuranose + Glycolipid 4 <=> UDP + Glycolipid 5 (R12080, EC 2.4.1.288). Catalysed by galactofuranosylgalactofuranosylrhamnosyl-N-acetylglucosaminyl-diphospho-decaprenol beta-1,5/1,6-galactofuranosyltransferase: jk0130.

Methionine degradation (module M00035, complete in this genome):
1) L-Methionine <=> S-Adenosyl-L-methionine. Orthophosphate + Diphosphate + S-Adenosyl-L-methionine <=> ATP + L-Methionine + H2O (R00177, EC 2.5.1.6). Catalysed by S-adenosylmethionine synthetase: metK (jk1016).
2) S-Adenosyl-L-methionine <=> S-Adenosyl-L-homocysteine. S-Adenosyl-L-methionine + DNA cytosine <=> S-Adenosyl-L-homocysteine + 5-Methylcytosine in DNA (R04858, EC 2.1.1.37). Catalysed by DNA (cytosine-5)-methyltransferase 1: modC (jk1858).
3) S-Adenosyl-L-homocysteine <=> L-Homocysteine. S-Adenosyl-L-homocysteine + H2O <=> Adenosine + L-Homocysteine (R00192, EC 3.13.2.1). Catalysed by adenosylhomocysteinase: sahH (jk1637).
4) L-Serine + L-Homocysteine <=> L-Cystathionine. L-Serine + L-Homocysteine <=> L-Cystathionine + H2O (R01290, EC 4.2.1.22). Catalysed by cystathionine beta-synthase: cysY (jk1981).

Adenine ribonucleotide biosynthesis, IMP => ADP,ATP (module M00049, complete in this genome):
1) IMP <=> N6-(1,2-Dicarboxyethyl)-AMP. GTP + IMP + L-Aspartate <=> GDP + Orthophosphate + N6-(1,2-Dicarboxyethyl)-AMP (R01135, EC 6.3.4.4). Catalysed by adenylosuccinate synthase: purA (jk0222).
2) N6-(1,2-Dicarboxyethyl)-AMP <=> AMP. N6-(1,2-Dicarboxyethyl)-AMP <=> Fumarate + AMP (R01083, EC 4.3.2.2). Catalysed by adenylosuccinate lyase: purB.
3) AMP <=> ADP. ATP + AMP <=> 2 ADP (R00127, EC 2.7.4.3). Catalysed by adenylate kinase: adk (jk1765).
4) ADP <=> ATP. ATP + NDP <=> ADP + Nucleoside triphosphate (R00331, EC 2.7.4.6). Catalysed by nucleoside-diphosphate kinase: ndk.

C1-unit interconversion, prokaryotes (module M00140, complete in this genome):
1) Tetrahydrofolate <=> 5,10-Methylenetetrahydrofolate. 5,10-Methylenetetrahydrofolate + Glycine + H2O <=> Tetrahydrofolate + L-Serine (R00945, EC 2.1.2.1). Catalysed by glycine hydroxymethyltransferase: glyA (jk1465).
2) 5,10-Methylenetetrahydrofolate <=> 5,10-Methenyltetrahydrofolate. 5,10-Methylenetetrahydrofolate + NADP+ <=> 5,10-Methenyltetrahydrofolate + NADPH (R01220, EC 1.5.1.5). Catalysed by methylenetetrahydrofolate dehydrogenase (NADP+) / methenyltetrahydrofolate cyclohydrolase: jk1697.
3) 5,10-Methenyltetrahydrofolate <=> 10-Formyltetrahydrofolate. 5,10-Methenyltetrahydrofolate + H2O <=> 10-Formyltetrahydrofolate + H+ (R01655, EC 3.5.4.9). Catalysed by methylenetetrahydrofolate dehydrogenase (NADP+) / methenyltetrahydrofolate cyclohydrolase: jk1697.
4) 10-Formyltetrahydrofolate <=> Tetrahydrofolate. Tetrahydrofolate + Formate + ATP <=> ADP + Orthophosphate + 10-Formyltetrahydrofolate (R00943, EC 6.3.4.3). Catalysed by formate--tetrahydrofolate ligase: fhs (jk0881).

UDP-Glc biosynthesis, Glc => UDP-Glc (module M00549, complete in this genome):
1) alpha-D-Glucose <=> alpha-D-Glucose 6-phosphate. Reaction R01786 (glk), as in step 1 of module M00001. Alternatively: Reaction R02189 (ppgK), as in step 1 of module M00001.
2) alpha-D-Glucose 6-phosphate <=> D-Glucose 1-phosphate. D-Glucose 1-phosphate <=> alpha-D-Glucose 6-phosphate (R00959, EC 5.4.2.2). Catalysed by phosphoglucomutase: pgm (jk0468).
3) D-Glucose 1-phosphate <=> UDP-glucose. UTP + D-Glucose 1-phosphate <=> Diphosphate + UDP-glucose (R00289, EC 2.7.7.9). Catalysed by UTP--glucose-1-phosphate uridylyltransferase: galU (jk1525).

Glycine cleavage system (module M00621, complete in this genome):
1) Glycine + Lipoylprotein <=> [Protein]-S8-aminomethyldihydrolipoyllysine + CO2 (R03425, EC 1.4.4.2). Catalysed by glycine cleavage system P protein (glycine dehydrogenase): gcvP (jk0209).
2) [Protein]-S8-aminomethyldihydrolipoyllysine + Tetrahydrofolate <=> Dihydrolipoylprotein + 5,10-Methylenetetrahydrofolate + Ammonia (R04125, EC 2.1.2.10). Catalysed by glycine cleavage system T protein (aminomethyltransferase): gcvT (jk0210).
3) Dihydrolipoylprotein <=> Lipoylprotein. Dihydrolipoylprotein + NAD+ <=> Lipoylprotein + NADH + H+ (R03815, EC 1.8.1.4). Catalysed by dihydrolipoyl dehydrogenase: lpd.
4) From the substrate of step 2: Glycine + Tetrahydrofolate <=> Ammonia + 5,10-Methylenetetrahydrofolate. Glycine + Tetrahydrofolate + NAD+ <=> 5,10-Methylenetetrahydrofolate + Ammonia + CO2 + NADH + H+ (R01221, EC 1.4.1.27). Catalysed by glycine cleavage system P protein (glycine dehydrogenase): gcvP; dihydrolipoyl dehydrogenase: lpd; glycine cleavage system T protein (aminomethyltransferase): gcvT; glycine cleavage system H protein: gcvH (jk0211).

Galactose degradation, Leloir pathway, galactose => alpha-D-glucose-1P (module M00632, complete in this genome):
1) D-Galactose <=> alpha-D-Galactose (R10619, EC 5.1.3.3). Catalysed by aldose 1-epimerase: jk0287.
2) alpha-D-Galactose <=> alpha-D-Galactose 1-phosphate. ATP + alpha-D-Galactose <=> ADP + alpha-D-Galactose 1-phosphate (R01092, EC 2.7.1.6). Catalysed by galactokinase: galK (jk0291).
3) alpha-D-Galactose 1-phosphate + UDP-glucose <=> UDP-alpha-D-galactose + D-Glucose 1-phosphate. UDP-glucose + alpha-D-Galactose 1-phosphate <=> D-Glucose 1-phosphate + UDP-alpha-D-galactose (R00955, EC 2.7.7.12). Catalysed by UDPglucose--hexose-1-phosphate uridylyltransferase: galT (jk0290).
4) UDP-alpha-D-galactose <=> UDP-glucose. UDP-glucose <=> UDP-alpha-D-galactose (R00291, EC 5.1.3.2). Catalysed by UDP-glucose 4-epimerase: galE (jk1098).

Leucine biosynthesis, 2-oxoisovalerate => 2-oxoisocaproate (module M00432, complete in this genome):
1) 3-Methyl-2-oxobutanoic acid + Acetyl-CoA <=> alpha-Isopropylmalate. alpha-Isopropylmalate + CoA <=> Acetyl-CoA + 3-Methyl-2-oxobutanoic acid + H2O (R01213, EC 2.3.3.13). Catalysed by 2-isopropylmalate synthase: leuA (jk2002).
2) alpha-Isopropylmalate => (2R,3S)-3-Isopropylmalate. alpha-Isopropylmalate <=> 2-Isopropylmaleate + H2O (R03968, EC 4.2.1.33). Catalysed by 3-isopropylmalate/(R)-2-methylmalate dehydratase large subunit: leuC (jk1221); 3-isopropylmalate/(R)-2-methylmalate dehydratase small subunit: leuD (jk1220). Then: (2R,3S)-3-Isopropylmalate <=> 2-Isopropylmaleate + H2O (R04001, EC 4.2.1.33). Catalysed by 3-isopropylmalate/(R)-2-methylmalate dehydratase large subunit: leuC; 3-isopropylmalate/(R)-2-methylmalate dehydratase small subunit: leuD.
3) (2R,3S)-3-Isopropylmalate <=> 4-Methyl-2-oxopentanoate. (2R,3S)-3-Isopropylmalate + NAD+ <=> (2S)-2-Isopropyl-3-oxosuccinate + NADH + H+ (R04426, EC 1.1.1.85). Catalysed by 3-isopropylmalate dehydrogenase: leuB (jk1288). Then: 4-Methyl-2-oxopentanoate + CO2 <=> (2S)-2-Isopropyl-3-oxosuccinate (R01652). Non-enzymatic.

dTDP-L-Rha biosynthesis, Glc-1P => dTDP-L-Rha (module M00793, complete in this genome):
1) D-Glucose 1-phosphate <=> dTDP-glucose. dTTP + D-Glucose 1-phosphate <=> Diphosphate + dTDP-glucose (R02328, EC 2.7.7.24). Catalysed by glucose-1-phosphate thymidylyltransferase: rmlA (jk1882).
2) dTDP-glucose <=> dTDP-4-oxo-6-deoxy-D-glucose. dTDP-glucose <=> dTDP-4-oxo-6-deoxy-D-glucose + H2O (R06513, EC 4.2.1.46). Catalysed by dTDP-glucose 4,6-dehydratase: rmlB (jk1888).
3) dTDP-4-oxo-6-deoxy-D-glucose <=> dTDP-4-dehydro-beta-L-rhamnose (R06514, EC 5.1.3.13). Catalysed by dTDP-4-dehydrorhamnose 3,5-epimerase: rmlC (jk1883).
4) dTDP-4-dehydro-beta-L-rhamnose <=> dTDP-L-rhamnose. dTDP-L-rhamnose + NADP+ <=> dTDP-4-dehydro-beta-L-rhamnose + NADPH + H+ (R02777, EC 1.1.1.133). Catalysed by dTDP-4-dehydrorhamnose reductase: rmlD (jk1647).

Lipoic acid biosynthesis, plants and bacteria, octanoyl-ACP => dihydrolipoyl-E2/H (module M00881, complete in this genome):
1) Octanoyl-[acp] <=> [Lipoyl-carrier protein E2]-N6-octanoyl-L-lysine. Octanoyl-[acp] + Lipoyl-carrier protein E2 <=> [Lipoyl-carrier protein E2]-N6-octanoyl-L-lysine + Acyl-carrier protein (R12427, EC 2.3.1.181). Catalysed by lipoyl(octanoyl) transferase: lipB (jk0706).
2) [Lipoyl-carrier protein E2]-N6-octanoyl-L-lysine <=> Enzyme N6-(dihydrolipoyl)lysine. [Lipoyl-carrier protein E2]-N6-octanoyl-L-lysine + [Fe-S] cluster scaffold protein carrying a [4Fe-4S]2+ cluster + 2 S-Adenosyl-L-methionine + 2 Reduced [2Fe-2S] ferredoxin + 8 H+ <=> Enzyme N6-(dihydrolipoyl)lysine + [Fe-S] cluster scaffold protein + 2 Hydrogen sulfide + 4 Fe2+ + 2 L-Methionine + 2 5'-Deoxyadenosine + 2 Oxidized [2Fe-2S] ferredoxin (R12423, EC 2.8.1.8). Catalysed by lipoyl synthase: lipA (jk0705).
3) From the substrate of step 1: Octanoyl-[acp] <=> [Glycine cleavage system H]-N6-octanoyl-L-lysine. Octanoyl-[acp] + Glycine cleavage system H <=> [Glycine cleavage system H]-N6-octanoyl-L-lysine + Acyl-carrier protein (R12428, EC 2.3.1.181). Catalysed by lipoyl(octanoyl) transferase: lipB.
4) [Glycine cleavage system H]-N6-octanoyl-L-lysine <=> Dihydrolipoylprotein. [Glycine cleavage system H]-N6-octanoyl-L-lysine + [Fe-S] cluster scaffold protein carrying a [4Fe-4S]2+ cluster + 2 S-Adenosyl-L-methionine + 2 Reduced [2Fe-2S] ferredoxin + 8 H+ <=> Dihydrolipoylprotein + [Fe-S] cluster scaffold protein + 2 Hydrogen sulfide + 4 Fe2+ + 2 L-Methionine + 2 5'-Deoxyadenosine + 2 Oxidized [2Fe-2S] ferredoxin (R12424, EC 2.8.1.8). Catalysed by lipoyl synthase: lipA.

Serine biosynthesis, glycerate-3P => serine (module M00020, complete in this genome):
1) 3-Phospho-D-glycerate <=> 3-Phosphonooxypyruvate. 3-Phospho-D-glycerate + NAD+ <=> 3-Phosphonooxypyruvate + NADH + H+ (R01513, EC 1.1.1.95). Catalysed by D-3-phosphoglycerate dehydrogenase / 2-oxoglutarate reductase: serA (jk1291).
2) 3-Phosphonooxypyruvate <=> O-Phospho-L-serine. O-Phospho-L-serine + 2-Oxoglutarate <=> 3-Phosphonooxypyruvate + L-Glutamate (R04173, EC 2.6.1.52). Catalysed by phosphoserine aminotransferase: serC (jk0425).
3) O-Phospho-L-serine <=> L-Serine. O-Phospho-L-serine + H2O <=> L-Serine + Orthophosphate (R00582, EC 3.1.3.3). Catalysed by phosphoserine phosphatase: serB (jk0483).

Proline biosynthesis, glutamate => proline (module M00015, complete in this genome):
1) L-Glutamate <=> L-Glutamyl 5-phosphate. ATP + L-Glutamate <=> ADP + L-Glutamyl 5-phosphate (R00239, EC 2.7.2.11). Catalysed by glutamate 5-kinase: proB (jk0563).
2) L-Glutamyl 5-phosphate <=> L-Glutamate 5-semialdehyde. L-Glutamate 5-semialdehyde + Orthophosphate + NADP+ <=> L-Glutamyl 5-phosphate + NADPH + H+ (R03313, EC 1.2.1.41). Catalysed by glutamate-5-semialdehyde dehydrogenase: proA (jk0565).
3) L-Glutamate 5-semialdehyde <=> (S)-1-Pyrroline-5-carboxylate. L-Glutamate 5-semialdehyde <=> (S)-1-Pyrroline-5-carboxylate + H2O (R03314). Non-enzymatic.
4) (S)-1-Pyrroline-5-carboxylate <=> L-Proline. L-Proline + NADP+ <=> (S)-1-Pyrroline-5-carboxylate + NADPH + H+ (R01251, EC 1.5.1.2). Catalysed by pyrroline-5-carboxylate reductase: proC (jk1906).

Betaine biosynthesis, choline => betaine (module M00555, complete in this genome):
1) Choline <=> Betaine aldehyde. Choline + Acceptor <=> Betaine aldehyde + Reduced acceptor (R01025, EC 1.1.99.1). Catalysed by choline dehydrogenase: betA (jk1189).
2) Betaine aldehyde <=> Betaine. Betaine aldehyde + NAD+ + H2O <=> Betaine + NADH + 2 H+ (R02565, EC 1.2.1.8). Catalysed by betaine-aldehyde dehydrogenase: gbsA (jk1187). Alternatively: Betaine aldehyde + NADP+ + H2O <=> Betaine + NADPH + 2 H+ (R02566, EC 1.2.1.8). Catalysed by betaine-aldehyde dehydrogenase: gbsA.

Arginine biosynthesis, ornithine => arginine (module M00844, complete in this genome):
1) Carbamoyl phosphate + L-Ornithine <=> L-Citrulline. Carbamoyl phosphate + L-Ornithine <=> Orthophosphate + L-Citrulline (R01398, EC 2.1.3.3). Catalysed by ornithine carbamoyltransferase: argF (jk0845).
2) L-Citrulline + L-Aspartate <=> N-(L-Arginino)succinate. ATP + L-Citrulline + L-Aspartate <=> AMP + Diphosphate + N-(L-Arginino)succinate (R01954, EC 6.3.4.5). Catalysed by argininosuccinate synthase: argG (jk0847).
3) N-(L-Arginino)succinate <=> L-Arginine + Fumarate. N-(L-Arginino)succinate <=> Fumarate + L-Arginine (R01086, EC 4.3.2.1). Catalysed by argininosuccinate lyase: argH (jk0848).

GDP-Man biosynthesis, Fru-6P => GDP-Man (module M01000, complete in this genome):
1) D-Fructose 6-phosphate <=> D-Mannose 6-phosphate. D-Mannose 6-phosphate <=> D-Fructose 6-phosphate (R00772, EC 5.3.1.8). Catalysed by mannose-6-phosphate isomerase: manA (jk1640).
2) D-Mannose 6-phosphate <=> D-Mannose 1-phosphate (R01818, EC 5.4.2.8). Catalysed by phosphomannomutase: pmmA (jk1641), pmmB (jk1675).
3) D-Mannose 1-phosphate <=> GDP-mannose. GTP + D-Mannose 1-phosphate <=> Diphosphate + GDP-mannose (R00885, EC 2.7.7.13). Catalysed by mannose-1-phosphate guanylyltransferase: jk1645.

Cysteine biosynthesis, serine => cysteine (module M00021, complete in this genome):
1) L-Serine <=> O-Acetyl-L-serine. L-Serine + Acetyl-CoA <=> O-Acetyl-L-serine + CoA (R00586, EC 2.3.1.30). Catalysed by serine O-acetyltransferase: cysE (jk0393).
2) O-Acetyl-L-serine + Hydrogen sulfide <=> L-Cysteine. O-Acetyl-L-serine + Hydrogen sulfide <=> L-Cysteine + Acetate (R00897, EC 2.5.1.47). Catalysed by cysteine synthase: cysK (jk0394).

Phosphate acetyltransferase-acetate kinase pathway, acetyl-CoA => acetate (module M00579, complete in this genome):
1) Acetyl-CoA <=> Acetyl phosphate. Acetyl-CoA + Orthophosphate <=> CoA + Acetyl phosphate (R00230, EC 2.3.1.8). Catalysed by phosphate acetyltransferase: pta (jk0250).
2) Acetyl phosphate <=> Acetate. ATP + Acetate <=> ADP + Acetyl phosphate (R00315, EC 2.7.2.1). Catalysed by acetate kinase: ack (jk0251).

Proline degradation, proline => glutamate (module M00970, complete in this genome):
1) L-Proline <=> (S)-1-Pyrroline-5-carboxylate. L-Proline + Quinone <=> (S)-1-Pyrroline-5-carboxylate + Hydroquinone (R01253, EC 1.5.5.2). Catalysed by RHH-type transcriptional regulator, proline utilization regulon repressor / proline dehydrogenase / delta 1-pyrroline-5-carboxylate dehydrogenase: putA (jk0454).
2) (S)-1-Pyrroline-5-carboxylate <=> L-Glutamate 5-semialdehyde. L-Glutamate 5-semialdehyde <=> (S)-1-Pyrroline-5-carboxylate + H2O (R03314). Non-enzymatic.
3) L-Glutamate 5-semialdehyde <=> L-Glutamate. L-Glutamate 5-semialdehyde + NADP+ + H2O <=> L-Glutamate + NADPH + H+ (R13148, EC 1.2.1.88). Catalysed by RHH-type transcriptional regulator, proline utilization regulon repressor / proline dehydrogenase / delta 1-pyrroline-5-carboxylate dehydrogenase: putA.

beta-Oxidation (module M00087, partly present):
1) Palmitoyl-CoA <=> trans-Hexadec-2-enoyl-CoA. Palmitoyl-CoA + FAD <=> trans-Hexadec-2-enoyl-CoA + FADH2 (R01279, EC 1.3.3.6, 1.3.8.7). Catalysed by acyl-CoA oxidase: acx (jk1941); acyl-CoA dehydrogenase: fadE2 (jk0229), fadE4 (jk0296), fadE7 (jk1479).
2) trans-Hexadec-2-enoyl-CoA <=> (S)-3-Hydroxyhexadecanoyl-CoA. (S)-3-Hydroxyhexadecanoyl-CoA <=> trans-Hexadec-2-enoyl-CoA + H2O (R04738, EC 4.2.1.17). Catalysed by enoyl-CoA hydratase: echA1 (jk0395); 3-hydroxyacyl-CoA dehydrogenase / enoyl-CoA hydratase / 3-hydroxybutyryl-CoA epimerase: fadB1 (jk0159).
3) (S)-3-Hydroxyhexadecanoyl-CoA <=> 3-Oxopalmitoyl-CoA. (S)-3-Hydroxyhexadecanoyl-CoA + NAD+ <=> 3-Oxopalmitoyl-CoA + NADH + H+ (R04737, EC 1.1.1.35). Catalysed by 3-hydroxyacyl-CoA dehydrogenase / enoyl-CoA hydratase / 3-hydroxybutyryl-CoA epimerase: fadB1.
4) 3-Oxopalmitoyl-CoA <=> Tetradecanoyl-CoA + Acetyl-CoA. Reaction R03991. No gene is listed for this step.
5) Tetradecanoyl-CoA <=> trans-Tetradec-2-enoyl-CoA. Tetradecanoyl-CoA + FAD <=> trans-Tetradec-2-enoyl-CoA + FADH2 (R03990, EC 1.3.3.6, 1.3.8.7). Catalysed by acyl-CoA oxidase: acx; acyl-CoA dehydrogenase: fadE2, fadE4, fadE7.
6) trans-Tetradec-2-enoyl-CoA <=> (S)-3-Hydroxytetradecanoyl-CoA. (S)-3-Hydroxytetradecanoyl-CoA <=> trans-Tetradec-2-enoyl-CoA + H2O (R04740, EC 4.2.1.17). Catalysed by enoyl-CoA hydratase: echA1; 3-hydroxyacyl-CoA dehydrogenase / enoyl-CoA hydratase / 3-hydroxybutyryl-CoA epimerase: fadB1.
7) (S)-3-Hydroxytetradecanoyl-CoA <=> 3-Oxotetradecanoyl-CoA. (S)-3-Hydroxytetradecanoyl-CoA + NAD+ <=> 3-Oxotetradecanoyl-CoA + NADH (R04739, EC 1.1.1.35). Catalysed by 3-hydroxyacyl-CoA dehydrogenase / enoyl-CoA hydratase / 3-hydroxybutyryl-CoA epimerase: fadB1.
8) 3-Oxotetradecanoyl-CoA <=> Lauroyl-CoA + Acetyl-CoA. Reaction R03858. No gene is listed for this step.
9) Lauroyl-CoA <=> 2-trans-Dodecenoyl-CoA. Lauroyl-CoA + FAD <=> 2-trans-Dodecenoyl-CoA + FADH2 (R03857, EC 1.3.3.6, 1.3.8.7). Catalysed by acyl-CoA oxidase: acx; acyl-CoA dehydrogenase: fadE2, fadE4, fadE7.
10) 2-trans-Dodecenoyl-CoA <=> (S)-3-Hydroxydodecanoyl-CoA. (S)-3-Hydroxydodecanoyl-CoA <=> 2-trans-Dodecenoyl-CoA + H2O (R04170, EC 4.2.1.17). Catalysed by enoyl-CoA hydratase: echA1; 3-hydroxyacyl-CoA dehydrogenase / enoyl-CoA hydratase / 3-hydroxybutyryl-CoA epimerase: fadB1.
11) (S)-3-Hydroxydodecanoyl-CoA <=> 3-Oxododecanoyl-CoA. (S)-3-Hydroxydodecanoyl-CoA + NAD+ <=> 3-Oxododecanoyl-CoA + NADH + H+ (R04741, EC 1.1.1.35). Catalysed by 3-hydroxyacyl-CoA dehydrogenase / enoyl-CoA hydratase / 3-hydroxybutyryl-CoA epimerase: fadB1.
12) 3-Oxododecanoyl-CoA <=> Decanoyl-CoA + Acetyl-CoA. Reaction R04742. No gene is listed for this step.
13) Decanoyl-CoA <=> trans-Dec-2-enoyl-CoA. Decanoyl-CoA + FAD <=> trans-Dec-2-enoyl-CoA + FADH2 (R04754, EC 1.3.3.6, 1.3.8.7). Catalysed by acyl-CoA oxidase: acx; acyl-CoA dehydrogenase: fadE2, fadE4, fadE7.
14) trans-Dec-2-enoyl-CoA <=> (S)-Hydroxydecanoyl-CoA. (S)-Hydroxydecanoyl-CoA <=> trans-Dec-2-enoyl-CoA + H2O (R04744, EC 4.2.1.17). Catalysed by enoyl-CoA hydratase: echA1; 3-hydroxyacyl-CoA dehydrogenase / enoyl-CoA hydratase / 3-hydroxybutyryl-CoA epimerase: fadB1.
15) (S)-Hydroxydecanoyl-CoA <=> 3-Oxodecanoyl-CoA. Reaction R04743. No gene is listed for this step.
16) 3-Oxodecanoyl-CoA <=> Octanoyl-CoA + Acetyl-CoA. Reaction R03778. No gene is listed for this step.
17) Octanoyl-CoA <=> trans-Oct-2-enoyl-CoA. Octanoyl-CoA + FAD <=> trans-Oct-2-enoyl-CoA + FADH2 (R03777, EC 1.3.3.6, 1.3.8.7). Catalysed by acyl-CoA oxidase: acx; acyl-CoA dehydrogenase: fadE2, fadE4, fadE7.
18) trans-Oct-2-enoyl-CoA <=> (S)-3-Hydroxyoctanoyl-CoA. (S)-3-Hydroxyoctanoyl-CoA <=> trans-Oct-2-enoyl-CoA + H2O (R04746, EC 4.2.1.17). Catalysed by enoyl-CoA hydratase: echA1; 3-hydroxyacyl-CoA dehydrogenase / enoyl-CoA hydratase / 3-hydroxybutyryl-CoA epimerase: fadB1.
19) (S)-3-Hydroxyoctanoyl-CoA <=> 3-Oxooctanoyl-CoA. (S)-3-Hydroxyoctanoyl-CoA + NAD+ <=> 3-Oxooctanoyl-CoA + NADH + H+ (R04745, EC 1.1.1.35). Catalysed by 3-hydroxyacyl-CoA dehydrogenase / enoyl-CoA hydratase / 3-hydroxybutyryl-CoA epimerase: fadB1.
20) 3-Oxooctanoyl-CoA <=> Hexanoyl-CoA + Acetyl-CoA. Reaction R04747. No gene is listed for this step.
21) Hexanoyl-CoA <=> trans-Hex-2-enoyl-CoA. Hexanoyl-CoA + FAD <=> trans-Hex-2-enoyl-CoA + FADH2 (R04751, EC 1.3.3.6, 1.3.8.7). Catalysed by acyl-CoA oxidase: acx; acyl-CoA dehydrogenase: fadE2, fadE4, fadE7.
22) trans-Hex-2-enoyl-CoA <=> (S)-Hydroxyhexanoyl-CoA. (S)-Hydroxyhexanoyl-CoA <=> trans-Hex-2-enoyl-CoA + H2O (R04749, EC 4.2.1.17). Catalysed by enoyl-CoA hydratase: echA1; 3-hydroxyacyl-CoA dehydrogenase / enoyl-CoA hydratase / 3-hydroxybutyryl-CoA epimerase: fadB1.
23) (S)-Hydroxyhexanoyl-CoA <=> 3-Oxohexanoyl-CoA. (S)-Hydroxyhexanoyl-CoA + NAD+ <=> 3-Oxohexanoyl-CoA + NADH + H+ (R04748, EC 1.1.1.35). Catalysed by 3-hydroxyacyl-CoA dehydrogenase / enoyl-CoA hydratase / 3-hydroxybutyryl-CoA epimerase: fadB1.
24) 3-Oxohexanoyl-CoA <=> Butanoyl-CoA + Acetyl-CoA. Acetyl-CoA + Butanoyl-CoA <=> CoA + 3-Oxohexanoyl-CoA (R01177, EC 2.3.1.9). Catalysed by acetyl-CoA C-acetyltransferase: fadA1 (jk0160), fadA2 (jk0823), fadA3 (jk1543).
25) Butanoyl-CoA <=> Crotonoyl-CoA. Butanoyl-CoA + FAD <=> FADH2 + Crotonoyl-CoA (R01175, EC 1.3.3.6, 1.3.8.7). Catalysed by acyl-CoA oxidase: acx; acyl-CoA dehydrogenase: fadE2, fadE4, fadE7.
26) Crotonoyl-CoA <=> (S)-3-Hydroxybutanoyl-CoA. (S)-3-Hydroxybutanoyl-CoA <=> Crotonoyl-CoA + H2O (R03026, EC 4.2.1.17). Catalysed by enoyl-CoA hydratase: echA1; 3-hydroxyacyl-CoA dehydrogenase / enoyl-CoA hydratase / 3-hydroxybutyryl-CoA epimerase: fadB1.
27) (S)-3-Hydroxybutanoyl-CoA <=> Acetoacetyl-CoA. (S)-3-Hydroxybutanoyl-CoA + NAD+ <=> Acetoacetyl-CoA + NADH + H+ (R01975, EC 1.1.1.35). Catalysed by 3-hydroxyacyl-CoA dehydrogenase / enoyl-CoA hydratase / 3-hydroxybutyryl-CoA epimerase: fadB1.
28) Acetoacetyl-CoA <=> Acetyl-CoA. 2 Acetyl-CoA <=> CoA + Acetoacetyl-CoA (R00238, EC 2.3.1.9). Catalysed by acetyl-CoA C-acetyltransferase: fadA1, fadA2, fadA3.

Histidine biosynthesis, PRPP => histidine (module M00026, partly present):
1) 5-Phospho-alpha-D-ribose 1-diphosphate <=> 1-(5-Phospho-D-ribosyl)-ATP. 1-(5-Phospho-D-ribosyl)-ATP + Diphosphate <=> ATP + 5-Phospho-alpha-D-ribose 1-diphosphate (R01071, EC 2.4.2.17). Catalysed by ATP phosphoribosyltransferase: hisG (jk0952).
2) 1-(5-Phospho-D-ribosyl)-ATP <=> Phosphoribosyl-AMP. Reaction R04035. No gene is listed for this step.
3) Phosphoribosyl-AMP <=> 5-(5-Phospho-D-ribosylaminoformimino)-1-(5-phosphoribosyl)-imidazole-4-carboxamide. Phosphoribosyl-AMP + H2O <=> 5-(5-Phospho-D-ribosylaminoformimino)-1-(5-phosphoribosyl)-imidazole-4-carboxamide (R04037, EC 3.5.4.19). Catalysed by phosphoribosyl-AMP cyclohydrolase: hisI (jk0794).
4) 5-(5-Phospho-D-ribosylaminoformimino)-1-(5-phosphoribosyl)-imidazole-4-carboxamide <=> N-(5'-Phospho-D-1'-ribulosylformimino)-5-amino-1-(5''-phospho-D-ribosyl)-4-imidazolecarboxamide (R04640, EC 5.3.1.16). Catalysed by phosphoribosyl isomerase A: hisA (jk0791).
5) N-(5'-Phospho-D-1'-ribulosylformimino)-5-amino-1-(5''-phospho-D-ribosyl)-4-imidazolecarboxamide <=> D-erythro-1-(Imidazol-4-yl)glycerol 3-phosphate. N-(5'-Phospho-D-1'-ribulosylformimino)-5-amino-1-(5''-phospho-D-ribosyl)-4-imidazolecarboxamide + L-Glutamine <=> D-erythro-1-(Imidazol-4-yl)glycerol 3-phosphate + 1-(5'-Phosphoribosyl)-5-amino-4-imidazolecarboxamide + L-Glutamate (R04558, EC 4.3.2.10). Catalysed by imidazole glycerol-phosphate synthase subunit HisF: hisF (jk0793); imidazole glycerol-phosphate synthase subunit HisH: hisH (jk0790).
6) D-erythro-1-(Imidazol-4-yl)glycerol 3-phosphate <=> 3-(Imidazol-4-yl)-2-oxopropyl phosphate. D-erythro-1-(Imidazol-4-yl)glycerol 3-phosphate <=> 3-(Imidazol-4-yl)-2-oxopropyl phosphate + H2O (R03457, EC 4.2.1.19). Catalysed by imidazoleglycerol-phosphate dehydratase: hisB (jk0788).
7) 3-(Imidazol-4-yl)-2-oxopropyl phosphate <=> L-Histidinol phosphate. L-Histidinol phosphate + 2-Oxoglutarate <=> 3-(Imidazol-4-yl)-2-oxopropyl phosphate + L-Glutamate (R03243, EC 2.6.1.9). Catalysed by histidinol-phosphate aminotransferase: hisC (jk0787), pat (jk2030).
8) L-Histidinol phosphate <=> L-Histidinol. L-Histidinol phosphate + H2O <=> L-Histidinol + Orthophosphate (R03013, EC 3.1.3.15). Catalysed by histidinol-phosphatase: jk0451.
9) L-Histidinol <=> L-Histidinal. L-Histidinol + NAD+ <=> L-Histidinal + NADH + H+ (R03012, EC 1.1.1.23). Catalysed by histidinol dehydrogenase: hisD (jk0786).
10) L-Histidinal <=> L-Histidine. L-Histidinal + H2O + NAD+ <=> L-Histidine + NADH + H+ (R01163, EC 1.1.1.23). Catalysed by histidinol dehydrogenase: hisD.

Heme biosynthesis, plants and bacteria, glutamate => heme (module M00121, partly present):
1) L-Glutamate <=> L-Glutamyl-tRNA(Glu). tRNA(Glu) + L-Glutamate + ATP <=> L-Glutamyl-tRNA(Glu) + Diphosphate + AMP (R05578, EC 6.1.1.17). Catalysed by glutamyl-tRNA synthetase: gltS (jk1281), gltX (jk2018).
2) L-Glutamyl-tRNA(Glu) <=> (S)-4-Amino-5-oxopentanoate. Reaction R04109 (hemA), as in step 1 of module M00926.
3) (S)-4-Amino-5-oxopentanoate <=> 5-Aminolevulinate. Reaction R02272 (hemL), as in step 2 of module M00926.
4) 5-Aminolevulinate <=> Porphobilinogen. Reaction R00036 (hemB), as in step 3 of module M00926.
5) Porphobilinogen <=> Hydroxymethylbilane. Reaction R00084 (hemC), as in step 4 of module M00926.
6) Hydroxymethylbilane <=> Uroporphyrinogen III. Reaction R03165 (hemD), as in step 5 of module M00926.
7) Uroporphyrinogen III <=> Coproporphyrinogen III. Reaction R03197 (hemE), as in step 6 of module M00926.
8) Coproporphyrinogen III <=> Protoporphyrinogen IX. Reaction R03220 or R06895. No gene is listed for this step.
9) Protoporphyrinogen IX <=> Protoporphyrin. Protoporphyrinogen IX + 3 Oxygen <=> Protoporphyrin + 3 Hydrogen peroxide (R03222, EC 1.3.3.4). Catalysed by protoporphyrinogen/coproporphyrinogen III oxidase: hemG.
10) Protoporphyrin <=> Heme. Protoporphyrin + Fe2+ <=> Heme + 2 H+ (R00310, EC 4.98.1.1). Catalysed by protoporphyrin/coproporphyrin ferrochelatase: hemH.

Riboflavin biosynthesis, plants and bacteria, GTP => riboflavin/FMN/FAD (module M00125, partly present):
1) GTP <=> 2,5-Diamino-6-(5-phospho-D-ribosylamino)pyrimidin-4(3H)-one. GTP + 4 H2O <=> Formate + 2,5-Diamino-6-(5-phospho-D-ribosylamino)pyrimidin-4(3H)-one + 2 Orthophosphate (R00425, EC 3.5.4.25). Catalysed by 3,4-dihydroxy 2-butanone 4-phosphate synthase / GTP cyclohydrolase II: ribA (jk1008).
2) 2,5-Diamino-6-(5-phospho-D-ribosylamino)pyrimidin-4(3H)-one <=> 5-Amino-6-(5'-phosphoribosylamino)uracil. 2,5-Diamino-6-(5-phospho-D-ribosylamino)pyrimidin-4(3H)-one + H2O <=> 5-Amino-6-(5'-phosphoribosylamino)uracil + Ammonia (R03459, EC 3.5.4.26). Catalysed by diaminohydroxyphosphoribosylaminopyrimidine deaminase / 5-amino-6-(5-phosphoribosylamino)uracil reductase: ribD (jk1010).
